AGORA2 Fusobacterium nucleatum subsp polymorphum F0401: Cell wall biosynthesis
Organism: Fusobacterium nucleatum subsp polymorphum F0401
22 reactions and 30 genes.

- CMP + 2 H+ + Plasmenylethanolamine <-> 1-Alkenyl-2-acylglycerol + CDP-ethanolamine(1-) in the cytosol. R07384, encoded by WP_005905257.1 or HMPREF9369_RS02415. MetaNetX MNXR17268.
- Ethanolamine -> Acetaldehyde + Ammonium in the cytosol. Ethanolamine ammonia-lyase (EC 4.3.1.7), encoded by HMPREF9369_RS11440 or HMPREF9369_RS11435 or (HMPREF9369_RS04685 or WP_008699979.1). Rhea 15316; KEGG R00749; MetaNetX MNXR97968.
- Ethanolamine + phosphate -> (2-Aminoethyl)phosphonate + Hydrogen peroxide in the cytosol. Ethanolamine phosphorylase (EC 4.99.1.-), encoded by HMPREF9369_RS05195. MetaNetX MNXR15609.
- Acetyl-CoA + D-Glucosamine 1-phosphate -> N-Acetyl-D-glucosamine 1-phosphate + CoA + H+ in the cytosol. glucosamine-1-phosphate N-acetyltransferase (EC 2.3.1.157), encoded by 693991.3.2254_5_4.peg. MetaNetX MNXR2417.
- Glycerol 3-phosphate + fa6coa,Iso-C16:0 CoA Isohexadecanoyl-CoA <-> 1-hexadecanoyl-sn-glycerol 3-phosphate + CoA in the cytosol. Hexadecanoyl(palmitoyl)-glycerol-3-phosphate O-acyltransferase, encoded by WP_005911198.1 or (HMPREF9369_RS09125 and HMPREF9369_RS03805). MetaNetX MNXR80496.
- D-Glucosamine 1-phosphate <-> D-Glucosamine 6-phosphate in the cytosol. phosphoglucosamine mutase (EC 5.4.2.10), encoded by 693991.3.1649_3.peg or 693991.3.451_3.peg. MetaNetX MNXR4183.
- Glycerol 3-phosphate + Stearoyl-CoA (n-C18:0CoA) -> 1-octadecanoyl-sn-glycerol 3-phosphate + CoA in the cytosol. Stearoyl-glycerol-3-phosphate O-acyltransferase, encoded by WP_005911198.1 or (HMPREF9369_RS03805 and HMPREF9369_RS09125). MetaNetX MNXR92341.
- Glycerol 3-phosphate + Tetradecanoyl-CoA (n-C14:0CoA) <-> 1-tetradecanoyl-sn-glycerol 3-phosphate + CoA in the cytosol. Tetradecanoyl-CoA(myristoyl)-glycerol-3-phosphate O-acyltransferase, encoded by WP_005911198.1 or (HMPREF9369_RS03805 and HMPREF9369_RS09125). MetaNetX MNXR28660.
- dTDP-4-dehydro-6-deoxy-alpha-D-glucose(2-) -> dTDP-4-dehydro-6-deoxy-L-mannose(2-) in the cytosol. DTDP-4-Dehydrorhamnose 3, 5-Epimerase (EC 5.1.3.13), encoded by WP_008702371.1 or WP_026001604.1 or HMPREF9369_RS0212050. MetaNetX MNXR74752.
- H+ + NADPH + UDP-N-acetyl-3-O-(1-carboxyvinyl)-D-glucosamine -> NADP+ + UDP-N-acetylmuramate in the cytosol. UDP-N-acetylenolpyruvoylglucosamine reductase (EC 1.1.1.158), encoded by HMPREF9369_RS02435 or WP_008702108.1. MetaNetX MNXR55988.
- L-alanine + ATP + UDP-N-acetylmuramate -> ADP + H+ + phosphate + UDP-N-acetylmuramoyl-L-alanine in the cytosol. UDP-N-acetylmuramoyl-L-alanine synthetase (EC 6.3.2.8), encoded by HMPREF9369_RS02430. MetaNetX MNXR55986.
- ATP + D-Glutamate + UDP-N-acetylmuramoyl-L-alanine -> ADP + H+ + phosphate + UDP-N-acetylmuramoyl-L-alanyl-D-glutamate in the cytosol. UDP-N-acetylmuramoyl-L-alanyl-D-glutamate synthetase (EC 6.3.2.9), encoded by WP_016361453.1 or HMPREF9369_RS02420. MetaNetX MNXR5205.
- ATP + L-lysine + UDP-N-acetylmuramoyl-L-alanyl-D-glutamate <-> ADP + H+ + phosphate + UDP-N-acetylmuramoyl-L-alanyl-alpha-D-glutamyl-L-lysine in the cytosol. UDP-N-acetylmuramoyl-L-alanyl-D-glutamate:L-lysine ligase, encoded by HMPREF9369_RS06950 or WP_008700554.1.
- meso-2,6-Diaminoheptanedioate + ATP + UDP-N-acetylmuramoyl-L-alanyl-D-glutamate -> ADP + H+ + phosphate + UDP-N-acetylmuramoyl-L-alanyl-D-gamma-glutamyl-meso-2,6-diaminopimelate in the cytosol. UDP-N-acetylmuramoyl-L-alanyl-D-glutamyl-meso-2,6-diaminopimelate synthetase (EC 6.3.2.13), encoded by HMPREF9369_RS05350. MetaNetX MNXR5186.
- D-Alanyl-D-alanine + ATP + UDP-N-acetylmuramoyl-L-alanyl-D-gamma-glutamyl-meso-2,6-diaminopimelate -> ADP + H+ + phosphate + UDP-N-acetylmuramoyl-L-alanyl-D-glutamyl-meso-2,6-diaminopimeloyl-D-alanyl-D-alanine in the cytosol. UDP-N-acetylmuramoyl-L-alanyl-D-glutamyl-meso-2,6-diaminopimeloyl-D-alanyl-D-alanine synthetase (EC 6.3.2.15), no gene assigned. MetaNetX MNXR5251.
- Undecaprenyl phosphate + UDP-N-acetylmuramoyl-L-alanyl-D-glutamyl-meso-2,6-diaminopimeloyl-D-alanyl-D-alanine -> Undecaprenyl-diphospho-N-acetylmuramoyl-L-alanyl-D-glutamyl-meso-2,6-diaminopimeloyl-D-alanyl-D-alanine + UMP in the cytosol. phospho-N-acetylmuramoyl-pentapeptide-transferase (meso-2,6-diaminopimelate) (EC 2.7.8.13), encoded by WP_005905257.1 or HMPREF9369_RS02415. MetaNetX MNXR4101.
- UDP-N-acetyl-alpha-D-glucosamine(2-) + Undecaprenyl-diphospho-N-acetylmuramoyl-L-alanyl-D-glutamyl-meso-2,6-diaminopimeloyl-D-alanyl-D-alanine -> H+ + Undecaprenyl-diphospho-N-acetylmuramoyl-(N-acetylglucosamine)-L-ala-D-glu-meso-2,6-diaminopimeloyl-D-ala-D-ala + UDP in the cytosol. UDP-N-acetylglucosamine-N-acetylmuramyl-(pentapeptide)pyrophosphoryl-undecaprenol N-acetylglucosamine transferase (EC 2.4.1.227), encoded by WP_016361452.1 or HMPREF9369_RS02425. MetaNetX MNXR55985.
- Peptidoglycan polymer (n-1 subunits) + H+ + Undecaprenyl-diphospho-N-acetylmuramoyl-(N-acetylglucosamine)-L-ala-D-glu-meso-2,6-diaminopimeloyl-D-ala-D-ala -> Peptidoglycan polymer (n subunits) + CO2 + Undecaprenyl diphosphate in the cytosol. Peptidoglycan subunit synthesis, encoded by HMPREF9369_RS09170. MetaNetX MNXR67415.
- H2O + Undecaprenyl diphosphate -> H+ + phosphate + Undecaprenyl phosphate in the cytosol. undecaprenyl-diphosphatase (EC 3.6.1.27), encoded by HMPREF9369_RS02920 or WP_016361432.1. MetaNetX MNXR55989.
- UDP-N-acetylmuramoyl-L-alanyl-gamma-D-glutamyl-L-lysyl-D-alanyl-D-alanine + Undecaprenyl phosphate -> Undecaprenyl-diphospho-N-acetylmuramoyl-L-alanyl-gamma-D-glutamyl-L-lysyl-D-alanyl-D-alanine + UMP in the cytosol. phospho-N-acetylmuramoyl-pentapeptide-transferase (gamma-glutamate) (EC 2.7.8.13), encoded by WP_005905257.1 or HMPREF9369_RS02415. MetaNetX MNXR55822.
- Undecaprenyl-diphospho-N-acetylmuramoyl-L-alanyl-gamma-D-glutamyl-L-lysyl-D-alanyl-D-alanine + UDP-N-acetyl-alpha-D-glucosamine(2-) -> H+ + Undecaprenyl-diphospho-N-acetylmuramoyl-(N-acetylglucosamine)-L-alanyl-gamma-D-glutamyl-L-lysyl-D-alanyl-D-alanine + UDP in the cytosol. UDP-N-acetylglucosamine-N-acetylmuramyl-(pentapeptide)pyrophosphoryl-undecaprenol N-acetylglucosamine transferase (EC 2.4.1.227), encoded by WP_016361452.1 or HMPREF9369_RS02425. MetaNetX MNXR55984.
- Farnesyl diphosphate + 8 Isopentenyl diphosphate -> 8 Diphosphate + Undecaprenyl diphosphate in the cytosol. Undecaprenyl diphosphate synthase (EC 2.5.1.31), encoded by HMPREF9369_RS04875. MetaNetX MNXR55990.